AGORA2 Escherichia coli EC1846: N-glycan degradation
Organism: Escherichia coli EC1846
8 reactions and 9 genes.

reaction | equation | compartment | EC | gene rule | PMID
ANANBGANANT: CMP-N-acetylneuraminate:alpha-N-acetylneuraminyl-2,3-beta-D-galactoside alpha-2,8-N-acetylneuraminyltransferase | CMP-N-acetyl-beta-neuraminate(2-) + alpha-N-acetylneuraminosyl-(2->3)-beta-D-galactosyl-(1->4)-beta-D-glucosylceramide(1-) <=> CMP + GD3 + H+ | cytosol | - | WP_000347215.1 or ECEC1846_RS22980 | -
ANANGAANT: CMP-N-acetylneuraminate:alpha-N-acetylneuraminyl-2,3-beta-D-galactoside alpha-2,8-N-acetylneuraminyltransferase | alpha-N-Acetylneuraminyl-2,3-beta-D-galactosyl-R + CMP-N-acetyl-beta-neuraminate(2-) <=> alpha-N-Acetylneuraminyl-2,8-alpha-N-acetylneuraminyl-2,3-beta-D- galactosyl-R + CMP + H+ | cytosol | - | WP_000347215.1 or ECEC1846_RS22980 | -
ANH: Acylneuraminyl hydrolase | N-acetylneuraminate + GT1b <=> GQ1 + H2O | cytosol | - | WP_000871478.1 | -
ANMNLH: Acylneuraminyl hydrolase | N-acetylneuraminate + D-galactosyl-N-acylsphingosine + H+ <=> N-Acetylneuraminyl-Galactosylceramide + H2O | cytosol | - | WP_000871478.1 | -
BGALPPH: beta-L-galactose-1-phosphate phosphohydrolase | D-galactopyranose 1-phosphate + H2O <=> L-Galactose + phosphate | cytosol | - | WP_001302045.1 | -
DCLMPDOH: Dolichyl-beta-D-mannosyl-phosphate dolichylphosphohydrolase | Dolichyl phosphate D-mannose, human liver homolog + 10 H2O <=> dolichyl phosphate(2-) + 10 H+ + 10 D-Mannose | cytosol | - | WP_001302384.1 | -
GAGDGGCGH: D-Galactosyl-N-acetyl-D-galactosaminyl-(N-acetylneuraminyl)-D- galactosyl-D-glucosylceramide galactohydrolase | ganglioside GM1 + H2O <=> N-Acetyl-D-galactosaminyl-1,4-beta-N-acetylneuraminyl-2,3-alpha-D- galactosyl-1,4-beta-D-glucosylceramide + D-Galactose | cytosol | - | WP_000177947.1 or ECEC1846_RS23370 | -
GALGGT: UDP-alpha-D-galactose:D-galactosyl-(1->4)-beta-D-glucosyl-R 3-beta-galactosyltransferase | D-Galactosyl-1,4-beta-D-glucosyl-R + UDP-D-galactose(2-) <=> D-Galactosyl-1,3-beta-D-galactosyl-1,4-beta-D-glucosyl-R + H+ + UDP | cytosol | - | WP_000139661.1 or ECEC1846_RS24315 | -